reduced_model_S14 (LewisLabUCSD/iCHO3K): D-ALANINE METABOLISM
Organism: an organism or community that the file does not name
3 reactions and 3 genes.

- d-alanine [cytosol] → d-alanine [peroxisome]. D-Alanine transport to perixosome, no gene assigned.
- h2o + o2 + d-alanine → pyruvate + hydrogen peroxide + ammonium in the peroxisome. D-Alanine Oxidase (x) (EC 1.4.3.19, 1.4.3.3), encoded by Dao.
- H+ [cytosol] + pyruvate [cytosol] ⇌ pyruvate [peroxisome] + H+ [peroxisome]. pyruvate peroxisomal transport via proton symport, encoded by Slc16a1 or Slc16a7.

Genes: Dao, Slc16a1, Slc16a7